Bile acid metabolism in Escherichia coli IAI1
Subsystem of AGORA2 Escherichia coli IAI1, a genome-scale metabolic model of Escherichia coli IAI1, version 2.01. It holds 6 reactions and 3 genes.

- Cholate + NAD+ <=> 3alpha,12alpha-Dihydroxy-7-oxo-5beta-cholanate + H+ + NADH in the cytosol. 7-alpha-hydroxysteroid dehydrogenase, no gene assigned.
- Cholate [periplasm] + NAD+ [cytosol] <=> 3alpha,12alpha-Dihydroxy-7-oxo-5beta-cholanate [periplasm] + H+ [cytosol] + NADH [cytosol]. 7-alpha hydroxysteroid dehydrogenase, NAD+ dependent, cholate specific, periplasmatic, no gene assigned.
- chenodeoxycholate [periplasm] + NAD+ [cytosol] <=> 7-Dehydrochenodeoxycholate [periplasm] + H+ [cytosol] + NADH [cytosol]. 7-alpha hydroxysteroid dehydrogenase, NAD+ dependent, chenodeoxycholate specific, periplasmatic, no gene assigned.
- Glycodeoxycholic Acid + H2O => deoxycholic acid + Glycine + H+ in the periplasm. Glycodeoxycholate hydrolysis by bile salt hydrolase (EC 3.5.1.24), periplasmatic, no gene assigned.
- 3alpha,7alpha,12alpha,24-Tetrahydroxy-5beta-cholestanoyl-CoA + NAD+ <=> 3alpha,7alpha,12alpha-trihydroxy-24-oxo-5beta-cholestan-26-oyl-CoA(4-) + H+ + NADH in the cytosol. rxn03289, encoded by ECIAI1_RS20120 or ECIAI1_RS07570 or ECIAI1_RS12170.
- H2O + Taurodeoxycholic acid => deoxycholic acid + Taurine in the periplasm. Taurodeoxycholate hydrolysis by bile salt hydrolase (EC 3.5.1.24), periplasmatic, no gene assigned.